Pathway: Glycolysis / Gluconeogenesis - Pantoea ananatis LMG 20103
KEGG pathway pam00010
Organism: Pantoea ananatis LMG 20103 (Prokaryotes > Bacteria > Enterobacteria > Pantoea)
Derived from the reference map by orthology, which does not show that the pathway is active here.
Class: Metabolism > Carbohydrate metabolism

Glycolysis is the process of converting glucose into pyruvate and generating small amounts of ATP (energy) and NADH (reducing power). It is a central pathway that produces important precursor metabolites: six-carbon compounds of glucose-6P and fructose-6P and three-carbon compounds of glycerone-P, glyceraldehyde-3P, glycerate-3P, phosphoenolpyruvate, and pyruvate. Acetyl-CoA, another important precursor metabolite, is produced by oxidative decarboxylation of pyruvate. When the enzyme genes of this pathway are examined in completely sequenced genomes, the reaction steps of three-carbon compounds from glycerone-P to pyruvate form a conserved core module, which is found in almost all organisms and which sometimes contains operon structures in bacterial genomes. Gluconeogenesis is a synthesis pathway of glucose from noncarbohydrate precursors. It is essentially a reversal of glycolysis with minor variations of alternative paths.

Glycolysis (Embden-Meyerhof pathway), glucose => pyruvate (module M00001, complete in this genome):
1) alpha-D-Glucose => alpha-D-Glucose 6-phosphate. ATP + alpha-D-Glucose <=> ADP + alpha-D-Glucose 6-phosphate (R01786, EC 2.7.1.2). Catalysed by glucokinase: glk (PANA_2744). Alternatively: Polyphosphate + alpha-D-Glucose <=> Polyphosphate + alpha-D-Glucose 6-phosphate (R02189, EC 2.7.1.63). Catalysed by polyphosphate glucokinase: PANA_4017.
2) alpha-D-Glucose 6-phosphate <=> D-Fructose 6-phosphate (R13199, EC 5.3.1.9). Catalysed by glucose-6-phosphate isomerase: pgi (PANA_0246).
3) D-Fructose 6-phosphate => D-Fructose 1,6-bisphosphate. ATP + D-Fructose 6-phosphate <=> ADP + D-Fructose 1,6-bisphosphate (R00756, EC 2.7.1.11). Catalysed by 6-phosphofructokinase 1: pfkA (PANA_1860), pfkA (PANA_3869).
4) D-Fructose 1,6-bisphosphate <=> Glycerone phosphate + D-Glyceraldehyde 3-phosphate (R01068, EC 4.1.2.13). Catalysed by fructose-bisphosphate aldolase, class II: fbaA (PANA_1863), fbaA (PANA_3203), fba (PANA_3364), fbaA (PANA_2380), fbaA (PANA_3423).
5) Glycerone phosphate <=> D-Glyceraldehyde 3-phosphate. D-Glyceraldehyde 3-phosphate <=> Glycerone phosphate (R01015, EC 5.3.1.1). Catalysed by triosephosphate isomerase (TIM): tpiA (PANA_3866).
6) D-Glyceraldehyde 3-phosphate <=> 3-Phospho-D-glyceroyl phosphate. D-Glyceraldehyde 3-phosphate + Orthophosphate + NAD+ <=> 3-Phospho-D-glyceroyl phosphate + NADH + H+ (R01061, EC 1.2.1.12). Catalysed by glyceraldehyde 3-phosphate dehydrogenase (phosphorylating): gapA (PANA_2110).
7) 3-Phospho-D-glyceroyl phosphate <=> 3-Phospho-D-glycerate. ATP + 3-Phospho-D-glycerate <=> ADP + 3-Phospho-D-glyceroyl phosphate (R01512, EC 2.7.2.3). Catalysed by phosphoglycerate kinase: pgk (PANA_3204).
8) 3-Phospho-D-glycerate <=> 2-Phospho-D-glycerate. 2-Phospho-D-glycerate <=> 3-Phospho-D-glycerate (R01518, EC 5.4.2.11). Catalysed by 2,3-bisphosphoglycerate-dependent phosphoglycerate mutase: gpmA (PANA_1200); 2,3-bisphosphoglycerate-dependent phosphoglycerate mutase: gpmB (PANA_0650).
9) 2-Phospho-D-glycerate <=> Phosphoenolpyruvate. 2-Phospho-D-glycerate <=> Phosphoenolpyruvate + H2O (R00658, EC 4.2.1.11). Catalysed by enolase 1/2/3: eno (PANA_3075).
10) Phosphoenolpyruvate => Pyruvate. ATP + Pyruvate <=> ADP + Phosphoenolpyruvate (R00200, EC 2.7.1.40). Catalysed by pyruvate kinase: pykA (PANA_2193), pykF (PANA_1722).

Gluconeogenesis, oxaloacetate => fructose-6P (module M00003, complete in this genome):
1) Oxaloacetate => Phosphoenolpyruvate. ATP + Oxaloacetate <=> ADP + Phosphoenolpyruvate + CO2 (R00341, EC 4.1.1.49). Catalysed by phosphoenolpyruvate carboxykinase (ATP): pckA (PANA_3680).
2) Phosphoenolpyruvate <=> 2-Phospho-D-glycerate. Reaction R00658 (eno), as in step 9 of module M00001.
3) 2-Phospho-D-glycerate <=> 3-Phospho-D-glycerate. Reaction R01518 (gpmA, gpmB), as in step 8 of module M00001.
4) 3-Phospho-D-glycerate <=> 3-Phospho-D-glyceroyl phosphate. Reaction R01512 (pgk), as in step 7 of module M00001.
5) 3-Phospho-D-glyceroyl phosphate <=> D-Glyceraldehyde 3-phosphate. Reaction R01061 (gapA), as in step 6 of module M00001.
6) D-Glyceraldehyde 3-phosphate <=> Glycerone phosphate. Reaction R01015 (tpiA), as in step 5 of module M00001.
7) Glycerone phosphate + D-Glyceraldehyde 3-phosphate <=> D-Fructose 1,6-bisphosphate. Reaction R01068 (fbaA, fba), as in step 4 of module M00001.
8) D-Fructose 1,6-bisphosphate => D-Fructose 6-phosphate. D-Fructose 1,6-bisphosphate + H2O <=> D-Fructose 6-phosphate + Orthophosphate (R00762, EC 3.1.3.11). Catalysed by fructose-1,6-bisphosphatase II: glpX (PANA_3861); fructose-1,6-bisphosphatase I: fbp (PANA_3504).

Pyruvate oxidation, pyruvate => acetyl-CoA (module M00307, complete in this genome):
1) Pyruvate + Thiamin diphosphate => 2-(alpha-Hydroxyethyl)thiamine diphosphate. Pyruvate + Thiamin diphosphate <=> 2-(alpha-Hydroxyethyl)thiamine diphosphate + CO2 (R00014, EC 1.2.4.1). Catalysed by pyruvate dehydrogenase E1 component: aceE (PANA_0743).
2) 2-(alpha-Hydroxyethyl)thiamine diphosphate + Enzyme N6-(lipoyl)lysine <=> [Dihydrolipoyllysine-residue acetyltransferase] S-acetyldihydrolipoyllysine + Thiamin diphosphate (R03270, EC 1.2.4.1). Catalysed by pyruvate dehydrogenase E1 component: aceE.
3) [Dihydrolipoyllysine-residue acetyltransferase] S-acetyldihydrolipoyllysine <=> Acetyl-CoA + Enzyme N6-(dihydrolipoyl)lysine. Acetyl-CoA + Enzyme N6-(dihydrolipoyl)lysine <=> CoA + [Dihydrolipoyllysine-residue acetyltransferase] S-acetyldihydrolipoyllysine (R02569, EC 2.3.1.12). Catalysed by pyruvate dehydrogenase E2 component (dihydrolipoyllysine-residue acetyltransferase): aceF (PANA_0744).
* Alternative to steps 1-3: Pyruvate => Acetyl-CoA. Pyruvate + CoA + NAD+ <=> Acetyl-CoA + CO2 + NADH + H+ (R00209, EC 1.2.1.104). Catalysed by pyruvate dehydrogenase E1 component: aceE; dihydrolipoyl dehydrogenase: lpdA (PANA_0745); pyruvate dehydrogenase E2 component (dihydrolipoyllysine-residue acetyltransferase): aceF.
4) Enzyme N6-(dihydrolipoyl)lysine <=> Enzyme N6-(lipoyl)lysine. Enzyme N6-(dihydrolipoyl)lysine + NAD+ <=> Enzyme N6-(lipoyl)lysine + NADH + H+ (R07618, EC 1.8.1.4). Catalysed by dihydrolipoyl dehydrogenase: lpdA.

Further reactions:
* alpha-D-Glucose <=> beta-D-Glucose (R01602, EC 5.1.3.3). Catalysed by aldose 1-epimerase: galM (PANA_1201), yihR (PANA_3494).
* beta-D-Glucose => beta-D-Glucose 6-phosphate. ATP + beta-D-Glucose <=> ADP + beta-D-Glucose 6-phosphate (R01600, EC 2.7.1.2). Catalysed by glucokinase: glk.
* beta-D-Glucose => beta-D-Glucose 6-phosphate. Polyphosphate + beta-D-Glucose <=> Polyphosphate + beta-D-Glucose 6-phosphate (R02187, EC 2.7.1.63). Catalysed by polyphosphate glucokinase: PANA_4017.
* alpha-D-Glucose 6-phosphate <=> beta-D-Glucose 6-phosphate (R02739, EC 5.1.3.15, 5.3.1.9). Catalysed by glucose-6-phosphate 1-epimerase: yeaD (PANA_2111); glucose-6-phosphate isomerase: pgi.
* alpha-D-Glucose 6-phosphate <=> beta-D-Fructose 6-phosphate (R02740, EC 5.3.1.9). Catalysed by glucose-6-phosphate isomerase: pgi.
* Pyruvate <=> Phosphoenolpyruvate. ATP + Pyruvate + H2O <=> AMP + Phosphoenolpyruvate + Orthophosphate (R00199, EC 2.7.9.2). Catalysed by pyruvate, water dikinase: ppsA (PANA_1710).
* Acetate => Acetyl-CoA. ATP + Acetate + CoA <=> AMP + Diphosphate + Acetyl-CoA (R00235, EC 6.2.1.1). Catalysed by acetyl-CoA synthetase: acs (PANA_0292).
* Acetaldehyde <=> Acetate. Acetaldehyde + NAD+ + H2O <=> Acetate + NADH + H+ (R00710, EC 1.2.1.3). Catalysed by aldehyde dehydrogenase (NAD+): betB (PANA_2415), aldA (PANA_1940).
* Acetaldehyde <=> Acetate. Acetaldehyde + NADP+ + H2O <=> Acetate + NADPH + H+ (R00711, EC 1.2.1.-). Catalysed by aldehyde dehydrogenase: aldA (PANA_1562), aldA (PANA_0984).
* Ethanol <=> Acetaldehyde. Ethanol + NADP+ <=> Acetaldehyde + NADPH + H+ (R00746, EC 1.1.1.2). Catalysed by alcohol/geraniol dehydrogenase (NADP+): yjgB (PANA_4164); alcohol dehydrogenase (NADP+): yahK (PANA_0270), yahK (PANA_3000).
* Ethanol <=> Acetaldehyde. Ethanol + NAD+ <=> Acetaldehyde + NADH + H+ (R00754, EC 1.1.1.1). Catalysed by alcohol dehydrogenase: yphC (PANA_3008); S-(hydroxymethyl)glutathione dehydrogenase / alcohol dehydrogenase: adhC (PANA_2547); acetaldehyde dehydrogenase / alcohol dehydrogenase: adhE (PANA_2089); alcohol dehydrogenase, propanol-preferring: adhP (PANA_0985).
* D-Glucose 1-phosphate => alpha-D-Glucose. D-Glucose 1-phosphate + H2O <=> alpha-D-Glucose + Orthophosphate (R00947, EC 3.1.3.10). Catalysed by glucose-1-phosphatase: agp (PANA_1407); glucose-1-phosphatase: yihX (PANA_3946).
* D-Glucose 1-phosphate <=> alpha-D-Glucose 6-phosphate (R00959, EC 5.4.2.2). Catalysed by phosphoglucomutase: pgm (PANA_1156).
* D-Glucose => alpha-D-Glucose 6-phosphate. Protein N(pi)-phospho-L-histidine + D-Glucose <=> Protein histidine + alpha-D-Glucose 6-phosphate (R02738, EC 2.7.1.199). Catalysed by sugar PTS system EIIA component: crr (PANA_2765); glucose PTS system EIICB or EIICBA component: ptsG (PANA_1491); maltose/glucose PTS system EIICB component: malX (PANA_2038); glucose PTS system EIICBA or EIICB component: ptsG (PANA_3338).
* Salicin => Salicin 6-phosphate. Protein N(pi)-phospho-L-histidine + Salicin <=> Protein histidine + Salicin 6-phosphate (R04394, EC 2.7.1.-). Catalysed by beta-glucoside (arbutin/salicin/cellobiose) PTS system EIICB component: ascF (PANA_4223); sugar PTS system EIIA component: crr.
* Salicin 6-phosphate => beta-D-Glucose 6-phosphate. Salicin 6-phosphate + H2O <=> Salicyl alcohol + beta-D-Glucose 6-phosphate (R05134, EC 3.2.1.86). Catalysed by 6-phospho-beta-glucosidase: bglA (PANA_3185), ascB (PANA_4222), bglH (PANA_1567), yckE (PANA_0932), bglA (PANA_0062).
* Arbutin => Arbutin 6-phosphate. Protein N(pi)-phospho-L-histidine + Arbutin <=> Protein histidine + Arbutin 6-phosphate (R05132, EC 2.7.1.-). Catalysed by beta-glucoside (arbutin/salicin/cellobiose) PTS system EIICB component: ascF; sugar PTS system EIIA component: crr.
* Arbutin 6-phosphate => beta-D-Glucose 6-phosphate. Arbutin 6-phosphate + H2O <=> Hydroquinone + beta-D-Glucose 6-phosphate (R05133, EC 3.2.1.86). Catalysed by 6-phospho-beta-glucosidase: bglA, ascB, bglH, yckE.
* Ethanol => Acetaldehyde. Ethanol + Ubiquinone <=> Acetaldehyde + Ubiquinol (R09479, EC 1.1.5.5). Catalysed by alcohol dehydrogenase (quinone), cytochrome c subunit: adhB (PANA_0302).

Modules complete in this genome:
* Glycolysis, core module involving three-carbon compounds (M00002)
* Gluconeogenesis, oxaloacetate => fructose-6P (M00003)
* Glycolysis (Embden-Meyerhof pathway), glucose => pyruvate (M00001)
* Pyruvate oxidation, pyruvate => acetyl-CoA (M00307)
